Model Exported from COBRA Toolbox (emilpaulitz/PCM): MetaCyc:D-galactose detoxification
Organism: an organism or community that the file does not name
6 reactions and 1 gene.

reaction | equation | compartment | EC | gene rule | PMID
UTP:alpha-D-galactose-1-phosphate uridylyltransferase | Uridine triphosphate + alpha-D-Galactose 1-phosphate + 0.447296 prot_standard -> Diphosphate, Pyrophosphate + UDP-alpha-D-galactose + H+, proton | chloroplast | 2.7.7.10, 2.7.7.64 | - | -
UTP:alpha-D-galactose-1-phosphate uridylyltransferase (reversible) | Diphosphate, Pyrophosphate + UDP-alpha-D-galactose + H+, proton + 0.447296 prot_standard -> Uridine triphosphate + alpha-D-Galactose 1-phosphate | chloroplast | 2.7.7.10, 2.7.7.64 | - | -
ATP:alpha-D-galactose 1-phosphotransferase (reversible) | Adenosine 5-diphosphate + alpha-D-Galactose 1-phosphate + 0.447296 prot_standard -> Adenosine 5-triphosphate + H+, proton + alpha-D-Galactose | chloroplast | 2.7.1.6 | - | -
ATP:alpha-D-galactose 1-phosphotransferase | Adenosine 5-triphosphate + H+, proton + alpha-D-Galactose + 0.447296 prot_standard -> Adenosine 5-diphosphate + alpha-D-Galactose 1-phosphate | chloroplast | 2.7.1.6 | - | -
UDPG epimerase (reversible) | UDP-alpha-D-galactose + 0.189371 prot_G00631 -> UDP-Glucose | chloroplast | 5.1.3.2 | ATws_4_2G37610 | -
UDPG epimerase | UDP-Glucose + 0.189371 prot_G00631 -> UDP-alpha-D-galactose | chloroplast | 5.1.3.2 | ATws_4_2G37610 | -